SRR9275493.asm1 (Gibbons-Lab/2021_microbiome_course_data): Xenobiotic tolerance
Organism: an organism or community that the file does not name
10 reactions and 1 gene.
The model file names no subsystems; reactions are grouped by the subsystem or pathway that their identifiers have in BiGG, VMH, KEGG or MetaCyc, so a group may be only a fragment of its pathway.

1. TNT nitroreductase 4 Hydroxylamino 2 6 dinitrotoluene
   H+ + 2 NADPH + 2 4 6 Trinitrotoluene -> 4 Hydroxylamino 2 6 dinitrotoluene + H2O + 2 NADP+  (cytosol)
   Genes: k141_226_46

2. 2 4 6 dinitrotoluene meisenheimer dihydrideTNT derived hydroxylamines condensation
   4 Hydroxylamino 2 6 dinitrotoluene + 2 4 6 trinitrotoluene Meisenheimer dihydride complex -> N N bis 3 5 dinitrotolyl amine + H2O + Nitrite  (cytosol)
   Genes: none (spontaneous)

3. N N bis 3 5 dinitrotolyl  amine extrusion pump
   N N bis 3 5 dinitrotolyl amine [cytosol] + H+ [periplasm] -> N N bis 3 5 dinitrotolyl amine [extracellular space] + H+ [cytosol]

4. TNT nitroreductase 4 Hydroxylamino 2 6 dinitrotoluene
   H+ + 2 NADH + 2 4 6 Trinitrotoluene -> 4 Hydroxylamino 2 6 dinitrotoluene + H2O + 2 NAD+  (cytosol)
   Genes: k141_226_46

5. TNT nitroreductase 2 Hydroxylamino 4 6 dinitrotoluene
   H+ + 2 NADPH + 2 4 6 Trinitrotoluene -> 2 Hydroxylamino 4 6 dinitrotoluene + H2O + 2 NADP+  (cytosol)
   Genes: k141_226_46

6. 2 4 6 dinitrotoluene meisenheimer dihydrideTNT derived hydroxylamines condensation
   2 Hydroxylamino 4 6 dinitrotoluene + 2 4 6 trinitrotoluene Meisenheimer dihydride complex -> N 2 methyl 3 5 dinitrophenyl 4 methyl 3 5 dinitroaniline + H2O + Nitrite  (cytosol)
   Genes: none (spontaneous)

7. N  2 methyl 3 5 dinitrophenyl  4 methyl 3 5 dinitroaniline extrusion pump
   N 2 methyl 3 5 dinitrophenyl 4 methyl 3 5 dinitroaniline [cytosol] + H+ [periplasm] -> N 2 methyl 3 5 dinitrophenyl 4 methyl 3 5 dinitroaniline [extracellular space] + H+ [cytosol]

8. TNT nitroreductase 2 Hydroxylamino 4 6 dinitrotoluene
   H+ + 2 NADH + 2 4 6 Trinitrotoluene -> 2 Hydroxylamino 4 6 dinitrotoluene + H2O + 2 NAD+  (cytosol)
   Genes: k141_226_46

9. TNT nitroreductase Meisenheimer monohydride complex forming
   H+ + NADPH + 2 2 4 6 Trinitrotoluene -> NADP+ + 2 2 4 6 Trinitrotoluene Meisenheimer monohydride complex  (cytosol)

10. TNT nitroreductase Meisenheimer dihydride complex forming
   H+ + NADPH + 2 2 4 6 Trinitrotoluene Meisenheimer monohydride complex -> NADP+ + 2 2 4 6 trinitrotoluene Meisenheimer dihydride complex  (cytosol)